One subsystem of Lactobacillus taiwanensis strain 601a (Tjmoutinho/Lactobacillus), a genome-scale metabolic model of Lactobacillus taiwanensis: 4 reactions and 3 genes.
The model file names no subsystems; reactions are grouped by the subsystem or pathway that their identifiers have in BiGG, VMH, KEGG or MetaCyc, so a group may be only a fragment of its pathway.

reaction | equation | compartment | EC | gene rule | PMID
Palmitoyl-CoA:retinol O-acyltransferase | Palmitoyl-CoA + Retinol ⇌ CoA + Retinol palmitate | cytosol | 2.3.1.76 | 508451_._10_._peg_._1293 | -
Acyl-CoA:retinol O-acyltransferase | Retinol + Acyl-CoA ⇌ CoA + H+ + Retinyl ester | cytosol | 2.3.1.76 | 508451_._10_._peg_._1293 | -
Retinol:NAD+ oxidoreductase | NAD + Retinol ⇌ NADH + H+ + Retinal | cytosol | 1.1.1.1, 1.1.1.105 | 508451_._10_._peg_._1589 or 508451_._10_._peg_._280 | -
Palmitoyl-CoA:retinol O-acyltransferase | Palmitoyl-CoA + 11-cis-Retinol ⇌ CoA + 11-cis-Retinyl palmitate | cytosol | 2.3.1.76 | 508451_._10_._peg_._1293 | -

Genes: 508451_._10_._peg_._1293, 508451_._10_._peg_._1589, 508451_._10_._peg_._280

Subsystem: Retinol metabolism